nitrate reduction IV (dissimilatory) in an organism or community that the file does not name
Subsystem of ecoli_k12_genome (kshitijtandon/fisabio-gapseq-workshop), a genome-scale metabolic model of an organism or community that the file does not name. It holds 5 reactions and 2 genes.

1. ferrocytochrome-b:nitrate oxidoreductase (rxn05895_c0), EC 1.9.6.1
   Nitrate + 2 Ferrocytochrome b → H2O + Nitrite + 2 Ferricytochrome b  (cytosol)
   Genes: NP_416707.4
   KEGG R00792; MetaNetX MNXR106688

2. ammonia:ferricytochrome-c oxidoreductase (rxn03978_c0), EC 1.7.2.2
   8 H+ + 6 Cytochrome c2+ + Nitrite → 2 H2O + 6 Cytochrome c3+ + NH3  (cytosol)
   Genes: NP_418494.1

3. Nitrite Reductase (rxn13734_c0), EC 1.7.2.2
   2 H+ [cytosol] + Nitrite [cytosol] + 3 methymenaquinol 7 [extracellular space] → 2 H2O [cytosol] + NH3 [cytosol] + 3 methylmenaquinone 7 [extracellular space]
   Genes: NP_418494.1

4. Nitrite Reductase (rxn13735_c0), EC 1.7.2.2
   2 H+ [cytosol] + Nitrite [cytosol] + 3 mql7 [extracellular space] → 2 H2O [cytosol] + NH3 [cytosol] + 3 Menaquinone 7 [extracellular space]
   Genes: NP_418494.1

5. Ferrocytochrome:nitrate oxidoreductase (rxn11973_c0), EC 1.9.6.1
   2 H+ + Nitrate + 2 Ferrocytochrome → H2O + Nitrite + 2 Ferricytochrome  (cytosol)
   Genes: NP_416707.4